One subsystem of SRR9220123.asm1 (Gibbons-Lab/2021_microbiome_course_data), a genome-scale metabolic model of an organism or community that the file does not name: 23 reactions and 32 genes.
The model file names no subsystems; reactions are grouped by the subsystem or pathway that their identifiers have in BiGG, VMH, KEGG or MetaCyc, so a group may be only a fragment of its pathway.

reaction | equation | compartment | EC | gene rule | PMID
L 3 aminoisobutyrate transaminase | L-Alanine + (S)-Methylmalonate semialdehyde <=> L-3-Amino-isobutanoate + Pyruvate | cytosol | - | k141_18_3 | -
2-aceto-2-hydroxybutanoate synthase | 2-Oxobutanoate + H+ + Pyruvate => (S)-2-Aceto-2-hydroxybutanoate + CO2 | cytosol | 2.2.1.6 | k141_167_143 or k141_167_144 or k141_195_20 or k141_74_5 or (k141_167_143 and k141_167_144) or (k141_167_144 and k141_195_20) or (k141_167_144 and k141_42_55) or (k141_167_144 and k141_74_5) or (k141_74_5 and k141_74_6) or (k141_95_76 and k141_95_77) | -
Ketol-acid reductoisomerase (2-Acetolactate) | (S)-2-Aceto-2-hydroxybutanoate + H+ + Nicotinamide adenine dinucleotide phosphate - reduced <=> (R)-2,3-Dihydroxy-3-methylpentanoate + Nicotinamide adenine dinucleotide phosphate | cytosol | 1.1.1.86 | k141_74_11 | -
Dihydroxy-acid dehydratase (2,3-dihydroxy-3-methylpentanoate) | (R)-2,3-Dihydroxy-3-methylpentanoate => (S)-3-Methyl-2-oxopentanoate + H2O | cytosol | 4.2.1.9 | k141_157_114 or k141_74_8 | -
Isoleucine transaminase | 2-Oxoglutarate + L-Isoleucine <=> (S)-3-Methyl-2-oxopentanoate + L-Glutamate | cytosol | 2.6.1.42 | k141_74_7 or k141_75_45 | -
Leucine transaminase | 2-Oxoglutarate + L-Leucine <=> 4-Methyl-2-oxopentanoate + L-Glutamate | cytosol | 2.6.1.42, 2.6.1.6, 2.6.1.67 | k141_74_7 or k141_75_45 | -
Leucine transaminase (irreversible) | 4-Methyl-2-oxopentanoate + L-Glutamate => 2-Oxoglutarate + L-Leucine | cytosol | 2.6.1.42, 2.6.1.6, 2.6.1.67 | k141_207_70 or k141_74_7 | -
Valine transaminase | 2-Oxoglutarate + L-Valine <=> 3-Methyl-2-oxobutanoate + L-Glutamate | cytosol | 2.6.1.42, 2.6.1.6 | k141_74_7 or k141_75_45 | -
2-isopropylmalate synthase | 3-Methyl-2-oxobutanoate + Acetyl-CoA + H2O => 3-Carboxy-3-hydroxy-4-methylpentanoate + Coenzyme A + H+ | cytosol | 2.3.3.13 | k141_167_141 | -
2-isopropylmalate hydratase | 2-Isopropylmaleate + H2O <=> 3-Carboxy-3-hydroxy-4-methylpentanoate | cytosol | 4.2.1.33 | k141_167_138 or k141_167_139 or (k141_167_138 and k141_167_139) | -
Valine-pyruvate aminotransferase | 3-Methyl-2-oxobutanoate + L-Alanine <=> Pyruvate + L-Valine | cytosol | 2.6.1.66 | k141_16_13 | -
Acetolactate synthase | H+ + 2 Pyruvate => (S)-2-Acetolactate + CO2 | cytosol | 2.2.1.6 | k141_167_143 or k141_167_144 or k141_195_20 or k141_74_5 or k141_74_9 or (k141_167_143 and k141_167_144) or (k141_167_144 and k141_42_55) or (k141_167_144 and k141_74_5) or (k141_74_5 and k141_74_6) or (k141_95_76 and k141_95_77) | -
Ketol-acid reductoisomerase (2,3-dihydroxy-3-methylbutanoate) | (R)-2,3-Dihydroxy-3-methylbutanoate + Nicotinamide adenine dinucleotide phosphate <=> (S)-2-Acetolactate + H+ + Nicotinamide adenine dinucleotide phosphate - reduced | cytosol | 1.1.1.383, 1.1.1.86 | k141_74_11 | -
3-hydroxyisobutyryl-CoA hydrolase | (S)-3-Hydroxyisobutyryl-CoA + H2O => 3-Hydroxy-2-methylpropanoate + Coenzyme A + H+ | cytosol | 3.1.2.4 | k141_2_65 | -
Dihydroxy-acid dehydratase (2,3-dihydroxy-3-methylbutanoate) | (R)-2,3-Dihydroxy-3-methylbutanoate => 3-Methyl-2-oxobutanoate + H2O | cytosol | 4.2.1.9 | k141_157_114 or k141_74_8 | -
IBHH | 2 methylbutyraldehyde + Nicotinamide adenine dinucleotide - reduced <=> H+ + Isobutanol + Nicotinamide adenine dinucleotide | cytosol | - | k141_16_31 or k141_205_46 | -
3-isopropylmalate dehydrogenase | 3-Carboxy-2-hydroxy-4-methylpentanoate + Nicotinamide adenine dinucleotide => 3-Carboxy-4-methyl-2-oxopentanoate + H+ + Nicotinamide adenine dinucleotide - reduced | cytosol | 1.1.1.85 | k141_157_166 or k141_167_140 or k141_75_5 | -
2-Oxo-4-methyl-3-carboxypentanoate decarboxylation | 3-Carboxy-4-methyl-2-oxopentanoate + H+ => 4-Methyl-2-oxopentanoate + CO2 | cytosol | 1.1.1.85 | k141_167_140 or k141_75_5 (can also be spontaneous) | -
3-isopropylmalate dehydratase | 3-Carboxy-2-hydroxy-4-methylpentanoate <=> 2-Isopropylmaleate + H2O | cytosol | 4.2.1.33 | k141_167_138 or k141_167_139 or (k141_167_138 and k141_167_139) | -
Isovaleryl CoA synthetase | 3-Methylbutanoic acid + ATP + Coenzyme A => AMP + Isovaleryl-CoA + Diphosphate | cytosol | - | k141_182_96 | -
Methylmalonate semialdehyde dehydrogenase | 2-Methyl-3-oxopropanoate + Coenzyme A + Nicotinamide adenine dinucleotide => CO2 + Nicotinamide adenine dinucleotide - reduced + Propanoyl-CoA | cytosol | 1.2.1.27 | k141_21_22 or k141_22_60 | -
L-threonine deaminase | L-Threonine => 2-Oxobutanoate + Ammonium | cytosol | 4.3.1.19 | k141_110_48 or k141_157_152 or k141_167_143 or k141_167_144 or k141_229_55 or k141_74_9 | -
Isoleucine biosynthesi step i | 2-Oxobutanoate + Hydroxy ethyl Thiamin diphosphate => (S)-2-Aceto-2-hydroxybutanoate + Thiamine diphosphate | cytosol | - | (k141_167_143 and k141_167_144) or (k141_74_5 and k141_74_6) or (k141_95_76 and k141_95_77) | -

Genes: k141_18_3, k141_2_65, k141_167_143, k141_167_144, k141_195_20, k141_74_5, k141_42_55, k141_74_6, k141_95_76, k141_95_77, k141_74_9, k141_157_114, k141_74_8, k141_16_31, k141_205_46, k141_74_7, k141_75_45, k141_157_166, k141_167_140, k141_75_5, k141_167_138, k141_167_139, k141_167_141, k141_182_96, k141_74_11, k141_207_70, k141_21_22, k141_22_60, k141_110_48, k141_157_152, k141_229_55, k141_16_13

Subsystem: Valine, leucine, and isoleucine metabolism